21025 (SBRG/Pseudomonas_putida_GEMs): Valine, leucine, and isoleucine metabolism
Organism: an organism or community that the file does not name
20 reactions and 15 genes.
The model file names no subsystems; reactions are grouped by the subsystem or pathway that their identifiers have in BiGG, VMH, KEGG or MetaCyc, so a group may be only a fragment of its pathway.

1. 3 hydroxyisobutyryl CoA hydrolase (3HBCOAHL), EC 3.1.2.4
   (S)-3-Hydroxyisobutyryl-CoA + H2O → 3-Hydroxy-2-methylpropanoate + CoA + H+  (cytosol)

2. 3 hydroxyisobutyrate dehydrogenase (HIBDkt), EC 1.1.1.31
   3-Hydroxy-2-methylpropanoate + NAD+ → H+ + (S)-Methylmalonate semialdehyde + NADH  (cytosol)
   Genes: PP_4666
   MetaNetX MNXR100633

3. L 3 aminoisobutyrate transaminase (3AIBT2), EC 2.6.1.22
   L-Alanine + (S)-Methylmalonate semialdehyde ⇌ L-3-Amino-isobutanoate + Pyruvate  (cytosol)
   Genes: PP_0596

4. 2 aceto 2 hydroxybutanoate synthase (ACHBS), EC 2.2.1.6
   2-Oxobutanoate + H+ + Pyruvate → (S)-2-Aceto-2-hydroxybutanoate + CO2  (cytosol)
   Genes: PP_4679 and PP_4680

5. ketol acid reductoisomerase 2 Acetolactate (KARA2), EC 1.1.1.86
   (S)-2-Aceto-2-hydroxybutanoate + H+ + NADPH ⇌ (R)-2,3-Dihydroxy-3-methylpentanoate + NADP+  (cytosol)
   Genes: PP_4678

6. Dihydroxy acid dehydratase 2 3 dihydroxy 3 methylpentanoate (DHAD2), EC 4.2.1.9
   (R)-2,3-Dihydroxy-3-methylpentanoate → (S)-3-Methyl-2-oxopentanoate + H2O  (cytosol)
   Genes: PP_5128

7. isoleucine transaminase (ILETA), EC 2.6.1.42
   2-Oxoglutarate + L-Isoleucine ⇌ (S)-3-Methyl-2-oxopentanoate + L-Glutamate  (cytosol)
   Genes: PP_3511

8. leucine transaminase (LEUTA), EC 2.6.1.6
   2-Oxoglutarate + L-Leucine ⇌ 4-Methyl-2-oxopentanoate + L-Glutamate  (cytosol)
   Genes: PP_3511

9. valine transaminase (VALTA), EC 2.6.1.42
   2-Oxoglutarate + L-Valine ⇌ 3-Methyl-2-oxobutanoate + L-Glutamate  (cytosol)
   Genes: PP_3511

10. 2 isopropylmalate synthase (IPPS), EC 4.1.3.12
   3-Methyl-2-oxobutanoate + Acetyl-CoA + H2O → 3-Carboxy-3-hydroxy-4-methylpentanoate + CoA + H+  (cytosol)
   Genes: PP_1025

11. 2 isopropylmalate hydratase (IPPMIb), EC 4.2.1.33
   2-Isopropylmaleate + H2O ⇌ 3-Carboxy-3-hydroxy-4-methylpentanoate  (cytosol)
   Genes: PP_1985 and PP_1986

12. Valine dehydrogenase (VALDHr), EC 1.4.1.9
   H2O + NAD+ + L-Valine ⇌ 3-Methyl-2-oxobutanoate + H+ + NADH + Ammonium  (cytosol)
   Genes: PP_4617

13. acetolactate synthase (ACLS), EC 4.1.3.18
   H+ + 2 Pyruvate → (S)-2-Acetolactate + CO2  (cytosol)
   Genes: (PP_4679 and PP_4680) or PP_3365
   MetaNetX MNXR95272

14. ketol acid reductoisomerase 2 3 dihydroxy 3 methylbutanoate (KARA1), EC 1.1.1.86
   (R)-2,3-Dihydroxy-3-methylbutanoate + NADP+ ⇌ (S)-2-Acetolactate + H+ + NADPH  (cytosol)
   Genes: PP_4678

15. acyl CoA dehydrogenase Isobutiryl CoA (ACOADH2), EC 1.3.99.2
   2 Isobutyryl-CoA + O2 → 2 2-Methylprop-2-enoyl-CoA + 2 H2O  (cytosol)

16. dihydroxy acid dehydratase 2 3 dihydroxy 3 methylbutanoate (DHAD1), EC 4.2.1.9
   (R)-2,3-Dihydroxy-3-methylbutanoate → 3-Methyl-2-oxobutanoate + H2O  (cytosol)
   Genes: PP_5128

17. 3 isopropylmalate dehydrogenase (IPMD), EC 1.1.1.85
   3-Carboxy-2-hydroxy-4-methylpentanoate + NAD+ → 3-Carboxy-4-methyl-2-oxopentanoate + H+ + NADH  (cytosol)
   Genes: PP_1988

18. 2 Oxo 4 methyl 3 carboxypentanoate decarboxylation (OMCDC), EC 1.1.1.85
   3-Carboxy-4-methyl-2-oxopentanoate + H+ → 4-Methyl-2-oxopentanoate + CO2  (cytosol)
   Genes: PP_s0001

19. 3 isopropylmalate dehydratase (IPPMIa), EC 4.2.1.33
   3-Carboxy-2-hydroxy-4-methylpentanoate ⇌ 2-Isopropylmaleate + H2O  (cytosol)
   Genes: PP_1985 and PP_1986

20. Isovaleryl CoA synthetase (IVCS)
   3-Methylbutanoic acid + ATP + CoA → AMP + Isovaleryl-CoA + Diphosphate  (cytosol)
   Genes: PP_4063

Genes: PP_0596, PP_4679, PP_4680, PP_3365, PP_5128, PP_4666, PP_3511, PP_1988, PP_1985, PP_1986, PP_1025, PP_4063, PP_4678, PP_s0001, PP_4617